gapfilled_cpd00099_c0 (C-CoMP-STC/GEM-mit1002): Glyoxylate and dicarboxylate metabolism
Organism: an organism or community that the file does not name
14 reactions and 15 genes.
The model file names no subsystems; reactions are grouped by the subsystem or pathway that their identifiers have in BiGG, VMH, KEGG or MetaCyc, so a group may be only a fragment of its pathway.

- NAD + Glycerate <=> NADH + H+ + Tartronate semialdehyde in the cytosol. (R)-Glycerate:NAD+ oxidoreductase (EC 1.1.1.60), encoded by 1897.
- Hydroxypyruvate <=> Tartronate semialdehyde in the cytosol. hydroxypyruvate aldose-ketose-isomerase (EC 5.3.1.22), encoded by 354.
- NADP + Glycerate <=> NADPH + H+ + Tartronate semialdehyde in the cytosol. (R)-Glycerate:NADP+ oxidoreductase (EC 1.1.1.60), encoded by 1897.
- Isocitrate <=> Succinate + Glyoxalate in the cytosol. isocitrate glyoxylate-lyase (succinate-forming) (EC 4.1.3.1), encoded by 2733.
- 4-Hydroxy-2-oxoglutarate <=> Pyruvate + Glyoxalate in the cytosol. 4-hydroxy-2-oxoglutarate glyoxylate-lyase (pyruvate-forming) (EC 4.1.3.16, 4.1.3.42), encoded by (2320 or 2349) and (2320 or 2349).
- NAD + Glycolate <=> NADH + Glyoxalate + H+ in the cytosol. Glycolate:NAD+ oxidoreductase (EC 1.1.1.26, 1.1.1.29, 1.1.99.14), no gene assigned.
- NADP + Glycolate <=> NADPH + Glyoxalate + H+ in the cytosol. Glycolate:NADP+ oxidoreductase (EC 1.1.1.26, 1.1.1.79), no gene assigned.
- 2 H2O + O2 => 2 H2O2 in the cytosol. hydrogen-peroxide:hydrogen-peroxide oxidoreductase (EC 1.11.1.21, 1.11.1.6), encoded by 3418 or 447 or 2381 or 3236 or 2428.
- H2O + 10-Formyltetrahydrofolate => Formate + H+ + Tetrahydrofolate in the cytosol. 10-Formyltetrahydrofolate amidohydrolase (EC 3.5.1.10), encoded by 387.
- NAD + Formate => NADH + CO2 in the cytosol. Formate:NAD+ oxidoreductase (EC 1.17.1.9, 1.2.1.2), encoded by 1644.
- NAD + Glycine + Tetrahydrofolate <=> NADH + CO2 + NH3 + 5-10-Methylenetetrahydrofolate in the cytosol. glycine synthase (EC 1.4.4.2, 1.8.1.4, 2.1.2.10), no gene assigned.
- 2 L-Glutamate + 2 Oxidizedferredoxin <=> 2-Oxoglutarate + L-Glutamine + 2 H+ + 2 Reducedferredoxin in the cytosol. L-Glutamate:ferredoxin oxidoreductase (transaminating) (EC 1.4.7.1), encoded by 2045.
- H2O + 2-Phosphoglycolate => Phosphate + Glycolate in the cytosol. 2-Phosphoglycolate phosphohydrolase (EC 3.1.3.18), encoded by 2146 or 1657.
- H2O + NAD + Glycolaldehyde => NADH + 2 H+ + Glycolate in the cytosol. glycolaldehyde:NAD+ oxidoreductase (EC 1.2.1.21), no gene assigned.